Pyruvate metabolism - Acinetobacter sp. ESL0695
KEGG pathway aces00620
Organism: Acinetobacter sp. ESL0695
Projected from a reference pathway through KEGG orthologs, so not all of it need apply to this organism.
Only part of this genome's gene assignments is listed here.
Class: Metabolism > Carbohydrate metabolism

Reactions
- Pyruvate + Thiamin diphosphate => 2-(alpha-Hydroxyethyl)thiamine diphosphate. Pyruvate + Thiamin diphosphate <=> 2-(alpha-Hydroxyethyl)thiamine diphosphate + CO2 (R00014, EC 1.2.4.1). Catalysed by pyruvate dehydrogenase E1 component: aceE (OZX61_00785).
- 2-(alpha-Hydroxyethyl)thiamine diphosphate + Enzyme N6-(lipoyl)lysine <=> [Dihydrolipoyllysine-residue acetyltransferase] S-acetyldihydrolipoyllysine + Thiamin diphosphate (R03270, EC 1.2.4.1). Catalysed by pyruvate dehydrogenase E1 component: aceE.
- Enzyme N6-(dihydrolipoyl)lysine <=> Enzyme N6-(lipoyl)lysine. Enzyme N6-(dihydrolipoyl)lysine + NAD+ <=> Enzyme N6-(lipoyl)lysine + NADH + H+ (R07618, EC 1.8.1.4). Catalysed by dihydrolipoyl dehydrogenase: lpdA (OZX61_08075).
- Acetyl-CoA => Malonyl-CoA. ATP + Acetyl-CoA + HCO3- <=> ADP + Orthophosphate + Malonyl-CoA (R00742, EC 6.4.1.2). Catalysed by acetyl-CoA carboxylase, biotin carboxylase subunit: accC (OZX61_06040); acetyl-CoA carboxylase carboxyl transferase subunit beta: accD (OZX61_09865).
- (S)-Malate <=> Fumarate. (S)-Malate <=> Fumarate + H2O (R01082, EC 4.2.1.2). Catalysed by fumarate hydratase, class II: fumC (OZX61_05910).
